# Metabolic pathways - Macrobrachium rosenbergii (giant freshwater prawn) (part 8 of 10)
KEGG pathway mrj01100
Organism: Macrobrachium rosenbergii (giant freshwater prawn) (Eukaryotes > Animals > other Arthropods > Crustaceans)
Derived from the reference map by orthology, which does not show that the pathway is active here.
Only part of this genome's gene assignments is listed here.

Further reactions:
* NAD+ <=> Nicotinamide. NAD+ + Protein N6-acetyl-L-lysine + H2O <=> Nicotinamide + Protein lysine + O-Acetyl-ADP-ribose + H+ (R10634, EC 2.3.1.286). Catalysed by NAD-dependent protein deacetylase sirtuin 1: 136844938; NAD-dependent protein deacetylase sirtuin 2: 136831618; NAD-dependent protein deacetylase sirtuin 3: 136825029; NAD-dependent protein deacetylase/lipoamidase sirtuin 4: Sirt4; NAD-dependent protein deacetylase sirtuin 5: 136855931; NAD-dependent protein deacetylase sirtuin 6: Sirt6.
* NAD+ <=> NADP+. NADPH + NAD+ + H+ <=> NADP+ + NADH + H+ (R13176, EC 7.1.1.1). Catalysed by proton-translocating NAD(P)+ transhydrogenase: 136852596.
* dGDP <=> dGTP. dGTP + Pyruvate <=> dGDP + Phosphoenolpyruvate (R01858, EC 2.7.1.40). Catalysed by pyruvate kinase: 136838640.
* dGDP <=> dGMP. ATP + dGMP <=> ADP + dGDP (R02090, EC 2.7.4.8). Catalysed by guanylate kinase: 136832700.
* dCDP <=> dCMP. ATP + dCMP <=> ADP + dCDP (R01665, EC 2.7.4.14). Catalysed by UMP-CMP kinase: Dak1.
* dCDP <=> dCMP. dCDP + H2O <=> dCMP + Orthophosphate (R01667, EC 3.6.1.12). Catalysed by dCTP diphosphatase: 136832689.
* Links Enzyme N6-(lipoyl)lysine + 4-Methyl-2-oxopentanoate and [Dihydrolipoyllysine-residue (2-methylpropanoyl)transferase] S-(3-methylbutanoyl)dihydrolipoyllysine. 4-Methyl-2-oxopentanoate + Enzyme N6-(lipoyl)lysine <=> [Dihydrolipoyllysine-residue (2-methylpropanoyl)transferase] S-(3-methylbutanoyl)dihydrolipoyllysine + CO2 (R01702, EC 1.2.4.4). Catalysed by 2-oxoisovalerate dehydrogenase E1 component subunit alpha: BckdhA; 2-oxoisovalerate dehydrogenase E1 component subunit beta: BckdhB.
* L-Alanine <=> D-Alanine (R00401, EC 5.1.1.1). Catalysed by alanine racemase: 136836568.
* L-Arginine <=> N(omega)-Hydroxyarginine. L-Arginine + Oxygen + NADPH + H+ <=> N(omega)-Hydroxyarginine + NADP+ + H2O (R00558, EC 1.14.13.39). Catalysed by nitric-oxide synthase, brain: Nos (136839537), 136846015, 136846021, 136846024.
* N(omega)-Hydroxyarginine <=> Nitric oxide. NADPH + 2 N(omega)-Hydroxyarginine + 2 Oxygen + H+ <=> NADP+ + 2 Nitric oxide + 2 L-Citrulline + 2 H2O (R00111, EC 1.14.13.39). Catalysed by nitric-oxide synthase, brain: Nos, 136846015, 136846021, 136846024.
* 4-Aminobutanoate <=> Homocarnosine. Homocarnosine + H2O <=> 4-Aminobutanoate + L-Histidine (R01992, EC 3.4.13.18). Catalysed by cytosolic nonspecific dipeptidase: Cndp2.
* 4-Guanidinobutanoate <=> 4-Aminobutanoate. 4-Guanidinobutanoate + H2O <=> 4-Aminobutanoate + Urea (R01990, EC 3.5.3.7). Catalysed by taurocyamine/4-guanidinobutanoate/3-guanidinopropanoate hydrolase: 136836082, 136836589.
* D-Arginine <=> 5-Guanidino-2-oxopentanoate. D-Arginine + H2O + Oxygen <=> 5-Guanidino-2-oxopentanoate + Ammonia + Hydrogen peroxide (R02923, EC 1.4.3.3). Catalysed by D-amino-acid oxidase: Daao2.
* L-Citrulline <=> L-Arginine. 2 L-Arginine + 4 Oxygen + 3 NADPH + 3 H+ <=> 2 Nitric oxide + 2 L-Citrulline + 3 NADP+ + 4 H2O (R00557, EC 1.14.13.39). Catalysed by nitric-oxide synthase, brain: Nos, 136846015, 136846021, 136846024.
* Pyridoxal phosphate <=> Pyridoxamine phosphate. Pyridoxamine phosphate + H2O + Oxygen <=> Pyridoxal phosphate + Ammonia + Hydrogen peroxide (R00277, EC 1.4.3.5). Catalysed by pyridoxamine 5'-phosphate oxidase: 136828671.
* Pyridoxamine phosphate <=> Pyridoxamine. ATP + Pyridoxamine <=> ADP + Pyridoxamine phosphate (R02493, EC 2.7.1.35). Catalysed by pyridoxine kinase: Pdxk.
* Pyridoxamine phosphate <=> Pyridoxamine. Pyridoxamine + Orthophosphate <=> Pyridoxamine phosphate + H2O (R02494, EC 3.1.3.74). Catalysed by pyridoxal phosphate phosphatase PHOSPHO2: 136852389.
* D-Gluconic acid <=> D-Glucono-1,5-lactone. D-Glucono-1,5-lactone + H2O <=> D-Gluconic acid (R01519, EC 3.1.1.17). Catalysed by gluconolactonase: 136833893, 136836907.
* Androstenedione <=> 5alpha-Androstane-3,17-dione. 5alpha-Androstane-3,17-dione + NADP+ <=> Androstenedione + NADPH + H+ (R10242, EC 1.3.1.22). Catalysed by 3-oxo-5-alpha-steroid 4-dehydrogenase 1: 136839514; 3-oxo-5-alpha-steroid 4-dehydrogenase 3 / polyprenol reductase: 136825526.
* Androsterone <=> Androsterone glucuronide. Androsterone + UDP-glucuronate <=> Androsterone glucuronide + UDP (R02478, EC 2.4.1.17). Catalysed by glucuronosyltransferase: 136826118, 136826119, 136838136.
* Estrone <=> Estradiol-17beta. Estradiol-17beta + NAD+ <=> Estrone + NADH + H+ (R02352, EC 1.1.1.62). Catalysed by 17beta-estradiol 17-dehydrogenase / very-long-chain 3-oxoacyl-CoA reductase: 136854089; 17beta-estradiol 17-dehydrogenase / 3alpha(17beta)-hydroxysteroid dehydrogenase (NAD+) / 3-oxoacyl-[acyl-carrier protein] reductase alpha subunit: 136825665, 136832055, 136852194.
* Testosterone <=> Androstenediol. Testosterone + H+ + NADH <=> Androstenediol + NAD+ (R02499, EC 1.1.1.145, 5.3.3.1). Catalysed by 3beta-hydroxy-Delta5-steroid dehydrogenase / steroid Delta-isomerase: 136847317.
* Estriol <=> 16alpha-Hydroxyestrone. Estriol + NAD+ <=> 16alpha-Hydroxyestrone + NADH + H+ (R04681, EC 1.1.1.62). Catalysed by 17beta-estradiol 17-dehydrogenase / very-long-chain 3-oxoacyl-CoA reductase: 136854089; 17beta-estradiol 17-dehydrogenase / 3alpha(17beta)-hydroxysteroid dehydrogenase (NAD+) / 3-oxoacyl-[acyl-carrier protein] reductase alpha subunit: 136825665, 136832055, 136852194.
* Estriol <=> 16alpha-Hydroxyestrone. Estriol + NADP+ <=> 16alpha-Hydroxyestrone + NADPH + H+ (R04682, EC 1.1.1.62). Catalysed by 17beta-estradiol 17-dehydrogenase / very-long-chain 3-oxoacyl-CoA reductase: 136854089; 17beta-estradiol 17-dehydrogenase / 3alpha(17beta)-hydroxysteroid dehydrogenase (NAD+) / 3-oxoacyl-[acyl-carrier protein] reductase alpha subunit: 136825665, 136832055, 136852194.
* Estrone <=> Estradiol-17beta. Estradiol-17beta + NADP+ <=> Estrone + NADPH + H+ (R02353, EC 1.1.1.62). Catalysed by 17beta-estradiol 17-dehydrogenase / very-long-chain 3-oxoacyl-CoA reductase: 136854089; 17beta-estradiol 17-dehydrogenase / 3alpha(17beta)-hydroxysteroid dehydrogenase (NAD+) / 3-oxoacyl-[acyl-carrier protein] reductase alpha subunit: 136825665, 136832055, 136852194.
* Estrone <=> 16alpha-Hydroxyestrone. Estrone + H+ + Oxygen + NADPH <=> 16alpha-Hydroxyestrone + NADP+ + H2O (R02356, EC 1.14.14.1). Catalysed by cytochrome P450 family 3 subfamily A: 136835658.
* Thymine <=> Thymidine. Thymidine + Orthophosphate <=> Thymine + 2-Deoxy-D-ribose 1-phosphate (R01570, EC 2.4.2.4). Catalysed by thymidine phosphorylase: 136833237.
* Thymidine <=> dTMP. ATP + Thymidine <=> ADP + dTMP (R01567, EC 2.7.1.145, 2.7.1.21). Catalysed by thymidine kinase: 136853330; deoxynucleoside kinase: 136834051, SmD2, 136854173.
* dTMP <=> dTDP. dTDP + H2O <=> dTMP + Orthophosphate (R02092, EC 3.6.1.5). Catalysed by apyrase: 136840758.
* dTDP <=> dTTP. dTTP + H2O <=> dTDP + Orthophosphate (R02095, EC 3.6.1.5). Catalysed by apyrase: 136840758.
* dTTP <=> dTMP. dTTP + H2O <=> dTMP + Diphosphate (R11323, EC 3.6.1.9). Catalysed by ectonucleotide pyrophosphatase/phosphodiesterase family member 1/3: 136837692, 136839103, 136843666, 136843667, 136847410.
* Thymidine <=> dTMP. dTMP + H2O <=> Thymidine + Orthophosphate (R01569, EC 3.1.3.5, 3.1.3.89). Catalysed by 5'-nucleotidase: Nt5b, 136845931; 5'-deoxynucleotidase: 136836422; 5'-nucleotidase: 136845880.
* HCO3- <=> CO2. HCO3- + H+ <=> CO2 + H2O (R10092, EC 4.2.1.1). Catalysed by carbonic anhydrase: 136836242, 136836457, 136842443, 136843150, 136849112; carbonic anhydrase: CAHbeta (136851287); carbonic anhydrase 4: 136848898, 136848899, 136853248.
* Starch <=> Dextrin. Starch <=> Dextrin + Maltose (R02112, EC 3.2.1.1). Catalysed by alpha-amylase: 136826794, 136826795, 136854196.
* Maltodextrin <=> Maltose. Maltodextrin + H2O <=> Maltose (R11262, EC 3.2.1.1). Catalysed by alpha-amylase: 136826794, 136826795, 136854196.
* Maltose <=> D-Glucose. Maltose + H2O <=> 2 D-Glucose (R00028, EC 3.2.1.20). Catalysed by alpha-glucosidase: 136828921, 136833652, 136849024, 136855859; lysosomal alpha-glucosidase: 136836730, 136849186.
* S-Adenosyl-L-homocysteine <=> S-Adenosyl-L-methionine. S-Adenosyl-L-methionine + Glycine <=> S-Adenosyl-L-homocysteine + Sarcosine (R00367, EC 2.1.1.20). Catalysed by glycine N-methyltransferase: Gnmt (136839392).
* 6-Pyruvoyltetrahydropterin <=> 6-Lactoyl-5,6,7,8-tetrahydropterin. 6-Lactoyl-5,6,7,8-tetrahydropterin + NADP+ <=> 6-Pyruvoyltetrahydropterin + NADPH + H+ (R04285, EC 1.1.1.184, 1.1.1.21). Catalysed by aldehyde reductase: 136838444; carbonyl reductase 1: 136845992, 136845993.
* 6-Lactoyl-5,6,7,8-tetrahydropterin <=> Tetrahydrobiopterin. Tetrahydrobiopterin + NADP+ <=> 6-Lactoyl-5,6,7,8-tetrahydropterin + NADPH + H+ (R01813, EC 1.1.1.153). Catalysed by sepiapterin reductase: 136851331.
* Tetrahydrobiopterin <=> Dihydrobiopterin. Dihydrobiopterin + NADH + H+ <=> Tetrahydrobiopterin + NAD+ (R01793, EC 1.5.1.34). Catalysed by dihydropteridine reductase: Dhpr (136839136).
* 7,8-Dihydrobiopterin <=> Sepiapterin. 7,8-Dihydrobiopterin + NADP+ <=> Sepiapterin + NADPH + H+ (R02975, EC 1.1.1.153, 1.1.1.184). Catalysed by sepiapterin reductase: 136851331; carbonyl reductase 1: 136845992, 136845993.
* 7,8-Dihydrobiopterin <=> Biopterin. 7,8-Dihydrobiopterin + NADP+ <=> Biopterin + NADPH + H+ (R12644, EC 1.5.1.33). Catalysed by pteridine reductase: 136843860.
* Tetrahydrobiopterin <=> Dihydrobiopterin. Dihydrobiopterin + NADPH + H+ <=> Tetrahydrobiopterin + NADP+ (R01794, EC 1.5.1.34). Catalysed by dihydropteridine reductase: Dhpr.
* Tetrahydrobiopterin <=> Biopterin. Tetrahydrobiopterin + 2 NADP+ <=> Biopterin + 2 NADPH + 2 H+ (R01812, EC 1.5.1.33). Catalysed by pteridine reductase: 136843860.
* Tetrahydrobiopterin <=> 4a-Hydroxytetrahydrobiopterin. L-Phenylalanine + Tetrahydrobiopterin + Oxygen <=> L-Tyrosine + 4a-Hydroxytetrahydrobiopterin (R07211, EC 1.14.16.1). Catalysed by phenylalanine-4-hydroxylase: Hn.
* 4a-Hydroxytetrahydrobiopterin <=> Dihydrobiopterin. 4a-Hydroxytetrahydrobiopterin <=> Dihydrobiopterin + H2O (R04734, EC 4.2.1.96). Catalysed by 4a-hydroxytetrahydrobiopterin dehydratase: 136826038.
* Tetrahydrobiopterin <=> 4a-Hydroxytetrahydrobiopterin. L-Tyrosine + Tetrahydrobiopterin + Oxygen <=> 3,4-Dihydroxy-L-phenylalanine + 4a-Hydroxytetrahydrobiopterin (R07212, EC 1.14.16.2). Catalysed by tyrosine 3-monooxygenase: ple.
* Tetrahydrobiopterin <=> 4a-Hydroxytetrahydrobiopterin. L-Tryptophan + Tetrahydrobiopterin + Oxygen <=> 5-Hydroxy-L-tryptophan + 4a-Hydroxytetrahydrobiopterin (R07213, EC 1.14.16.4). Catalysed by tryptophan 5-monooxygenase: Trhn.
* Tetrahydrobiopterin <=> 6-(1'-Hydroxy-2'-oxopropyl)-tetrahydropterin. Tetrahydrobiopterin + NADP+ <=> 6-(1'-Hydroxy-2'-oxopropyl)-tetrahydropterin + NADPH + H+ (R11764, EC 1.1.1.21). Catalysed by aldehyde reductase: 136838444.
* 6-(1'-Hydroxy-2'-oxopropyl)-tetrahydropterin <=> 6-Pyruvoyltetrahydropterin. 6-(1'-Hydroxy-2'-oxopropyl)-tetrahydropterin + NADP+ <=> 6-Pyruvoyltetrahydropterin + NADPH + H+ (R11763, EC 1.1.1.153). Catalysed by sepiapterin reductase: 136851331.
* Tetrahydrobiopterin <=> 7,8-Dihydrobiopterin. Tetrahydrobiopterin + NADP+ <=> 7,8-Dihydrobiopterin + NADPH + H+ (R11765, EC 1.5.1.3, 1.5.1.33). Catalysed by dihydrofolate reductase: Dhfr; pteridine reductase: 136843860.
* N-Acetylneuraminate <=> N-Acetyl-D-mannosamine. N-Acetylneuraminate <=> N-Acetyl-D-mannosamine + Pyruvate (R01811, EC 4.1.3.3). Catalysed by N-acetylneuraminate lyase: 136845232.
* Very-long-chain acyl-CoA <=> Very-long-chain trans-2,3-dehydroacyl-CoA. Very-long-chain acyl-CoA + NADP+ <=> Very-long-chain trans-2,3-dehydroacyl-CoA + NADPH + H+ (R10828, EC 1.3.1.93). Catalysed by very-long-chain enoyl-CoA reductase: Sc2 (136829289).
* Sphinganine <=> Sphinganine 1-phosphate. ATP + Sphinganine <=> ADP + Sphinganine 1-phosphate (R02976, EC 2.7.1.91). Catalysed by sphingosine kinase: 136847255.
* Sphinganine 1-phosphate <=> Ethanolamine phosphate. Sphinganine 1-phosphate <=> Ethanolamine phosphate + Hexadecanal (R02464, EC 4.1.2.27). Catalysed by sphinganine-1-phosphate aldolase: 136840058, 136847232.
* Ethanolamine phosphate <=> Acetaldehyde. Ethanolamine phosphate + H2O <=> Acetaldehyde + Ammonia + Orthophosphate (R00748, EC 4.2.3.2). Catalysed by ethanolamine-phosphate phospho-lyase: 136835577, 136838617.
* Sphinganine <=> Dihydroceramide. Dihydroceramide + H2O <=> Fatty acid + Sphinganine (R06518, EC 3.5.1.23). Catalysed by acid ceramidase: 136831316, 136831361; neutral ceramidase: CDase.
* Sphinganine <=> Sphinganine 1-phosphate. Sphinganine 1-phosphate + H2O <=> Sphinganine + Orthophosphate (R06520, EC 3.1.3.4). Catalysed by phospholipid phosphatase: wun, 136854151, 136854153.
* Phytosphingosine <=> Phytoceramide. Phytoceramide + H2O <=> Fatty acid + Phytosphingosine (R06528, EC 3.5.1.23). Catalysed by acid ceramidase: 136831316, 136831361; neutral ceramidase: CDase.
* N-Acylsphingosine <=> Ceramide 1-phosphate. ATP + N-Acylsphingosine <=> ADP + Ceramide 1-phosphate (R01495, EC 2.7.1.138). Catalysed by ceramide kinase: Cerk (136838559).
* N-Acylsphingosine <=> Sphingosine. Acyl-CoA + Sphingosine <=> CoA + N-Acylsphingosine (R01496, EC 2.3.1.291). Catalysed by sphingoid base N-palmitoyltransferase: 136835355, 136835357, 136835358, 136835359, schlank.
* Sphingosine <=> Sphingosine 1-phosphate. Sphingosine 1-phosphate + H2O <=> Sphingosine + Orthophosphate (R06521, EC 3.1.3.4). Catalysed by phospholipid phosphatase: wun, 136854151, 136854153.
* N-Acylsphingosine <=> Glucosylceramide. Glucosylceramide + H2O <=> D-Glucose + N-Acylsphingosine (R01498, EC 3.2.1.45). Catalysed by glucosylceramidase: 136828129, 136828130, 136832410, 136845197, 136853634, 136856572; non-lysosomal glucosylceramidase: 136828642.
* N-Acylsphingosine <=> Sphingomyelin. Sphingomyelin + H2O <=> N-Acylsphingosine + Choline phosphate (R02541, EC 3.1.4.12). Catalysed by sphingomyelin phosphodiesterase: 136829317, 136836687, 136841561, 136854076, 136854507, 136854519; sphingomyelin phosphodiesterase 2: 136828790; sphingomyelin phosphodiesterase 4: 136837403.
* Galactosylceramide <=> Sulfatide. Sulfatide + H2O <=> Galactosylceramide + Sulfate (R04856, EC 3.1.6.8). Catalysed by arylsulfatase A: 136849127.
* N-Acylsphingosine <=> Ceramide 1-phosphate. Ceramide 1-phosphate + H2O <=> N-Acylsphingosine + Orthophosphate (R06522, EC 3.1.3.4). Catalysed by phospholipid phosphatase: wun, 136854151, 136854153.
* N-Acylsphingosine <=> Sphingomyelin. N-Acylsphingosine + Phosphatidylcholine <=> Sphingomyelin + 1,2-Diacyl-sn-glycerol (R08969, EC 2.7.8.27). Catalysed by sphingomyelin synthase / ceramide phosphoethanolamine synthase / phosphatidylethanolamine phospholipase C: 136845048.
* S-(Hydroxymethyl)glutathione <=> S-Formylglutathione. S-(Hydroxymethyl)glutathione + NAD+ <=> S-Formylglutathione + NADH + H+ (R06983, EC 1.1.1.284). Catalysed by S-(hydroxymethyl)glutathione dehydrogenase / alcohol dehydrogenase: Fdh, 136835056, 136847233, 136851253.
* S-Formylglutathione <=> Formate. S-Formylglutathione + H2O <=> Formate + Glutathione (R00527, EC 3.1.2.12). Catalysed by S-formylglutathione hydrolase: 136845086.
* (GlcNAc)2 (Man)5 (Asn)1 <=> (GlcNAc)3 (Man)5 (Asn)1. UDP-N-acetyl-D-glucosamine + G00012 <=> UDP + G00013 (R05983, EC 2.4.1.101). Catalysed by alpha-1,3-mannosyl-glycoprotein beta-1,2-N-acetylglucosaminyltransferase: Mgat1 (136825332).
* (GalNAc)2 (GlcA)1 (S)2 <=> DWA-2. G12336 + H2O <=> DWA-2 + N-Acetylgalactosamine 4-sulfate (R07825, EC 3.2.1.35). Catalysed by hyaluronoglucosaminidase: 136832147, 136833666, 136833884.
* Molybdoenzyme molybdenum cofactor <=> Thio-molybdenum cofactor. Molybdoenzyme molybdenum cofactor + L-Cysteine + Reduced acceptor + H+ <=> Thio-molybdenum cofactor + L-Alanine + H2O + Acceptor (R11583, EC 2.8.1.9). Catalysed by molybdenum cofactor sulfurtransferase: 136840588, 136841045.
* 3-Methoxy-4-hydroxyphenylacetaldehyde <=> Homovanillate. 3-Methoxy-4-hydroxyphenylacetaldehyde + NAD+ + H2O <=> Homovanillate + NADH + H+ (R04888, EC 1.2.1.5). Catalysed by aldehyde dehydrogenase (NAD(P)+): 136827942, 136838724.
* 3-Methoxy-4-hydroxyphenylacetaldehyde <=> Homovanillate. 3-Methoxy-4-hydroxyphenylacetaldehyde + NADP+ + H2O <=> Homovanillate + NADPH + H+ (R04889, EC 1.2.1.5). Catalysed by aldehyde dehydrogenase (NAD(P)+): 136827942, 136838724.
* gamma-L-Glutamyl-L-cysteine <=> 5-Oxoproline + L-Cysteine (R02743, EC 4.3.2.9). Catalysed by gamma-glutamylcyclotransferase: 136828352.
* 5-Oxoproline <=> L-Glutamate. ATP + 5-Oxoproline + 2 H2O <=> ADP + Orthophosphate + L-Glutamate (R00251, EC 3.5.2.9). Catalysed by 5-oxoprolinase (ATP-hydrolysing): 136835045.
* Propanoate <=> Propanoyl-CoA. ATP + Propanoate + CoA <=> AMP + Diphosphate + Propanoyl-CoA (R00925, EC 6.2.1.1, 6.2.1.17). Catalysed by acetyl-CoA synthetase: 136832080, AcCoAS; propionyl-CoA synthetase: 136850817.
* D-Tagatose 6-phosphate <=> D-Tagatose 1,6-bisphosphate. D-Tagatose 6-phosphate + ATP <=> D-Tagatose 1,6-bisphosphate + ADP (R03236, EC 2.7.1.11). Catalysed by 6-phosphofructokinase 1: Pfk.
* D-Tagatose 6-phosphate <=> D-Tagatose 1,6-bisphosphate. CTP + D-Tagatose 6-phosphate <=> CDP + D-Tagatose 1,6-bisphosphate (R03237, EC 2.7.1.11). Catalysed by 6-phosphofructokinase 1: Pfk.
* D-Tagatose 6-phosphate <=> D-Tagatose 1,6-bisphosphate. UTP + D-Tagatose 6-phosphate <=> UDP + D-Tagatose 1,6-bisphosphate (R03238, EC 2.7.1.11). Catalysed by 6-phosphofructokinase 1: Pfk.
* D-Tagatose 6-phosphate <=> D-Tagatose 1,6-bisphosphate. ITP + D-Tagatose 6-phosphate <=> IDP + D-Tagatose 1,6-bisphosphate (R03239, EC 2.7.1.11). Catalysed by 6-phosphofructokinase 1: Pfk.
* D-myo-Inositol 1,4,5-trisphosphate <=> 1D-myo-Inositol 1,4-bisphosphate. D-myo-Inositol 1,4,5-trisphosphate + H2O <=> 1D-myo-Inositol 1,4-bisphosphate + Orthophosphate (R03394, EC 3.1.3.56). Catalysed by inositol polyphosphate 5-phosphatase INPP5A: 5PtaseI; inositol polyphosphate 5-phosphatase INPP5J/K: 136853522.
* 1D-myo-Inositol 1,4-bisphosphate <=> myo-Inositol 4-phosphate. 1D-myo-Inositol 1,4-bisphosphate + H2O <=> myo-Inositol 4-phosphate + Orthophosphate (R03393, EC 3.1.3.57). Catalysed by inositol polyphosphate 1-phosphatase: Ipp.
* myo-Inositol 4-phosphate <=> myo-Inositol. myo-Inositol 4-phosphate + H2O <=> myo-Inositol + Orthophosphate (R01186, EC 3.1.3.25). Catalysed by myo-inositol-1(or 4)-monophosphatase: 136837011.
* D-myo-Inositol 1,4,5-trisphosphate <=> 1D-myo-Inositol 1,3,4,5-tetrakisphosphate. 1D-myo-Inositol 1,3,4,5-tetrakisphosphate + H2O <=> D-myo-Inositol 1,4,5-trisphosphate + Orthophosphate (R03434, EC 3.1.3.62). Catalysed by multiple inositol-polyphosphate phosphatase / 2,3-bisphosphoglycerate 3-phosphatase: 136828744, 136850875.
* 1D-myo-Inositol 1,3,4,5-tetrakisphosphate <=> 1D-myo-Inositol 1,3,4-trisphosphate. ATP + 1D-myo-Inositol 1,3,4-trisphosphate <=> ADP + 1D-myo-Inositol 1,3,4,5-tetrakisphosphate (R03428, EC 2.7.1.159). Catalysed by inositol-1,3,4-trisphosphate 5/6-kinase / inositol-tetrakisphosphate 1-kinase: 136855906.
* D-myo-Inositol 1,4,5-trisphosphate <=> 1D-myo-Inositol 1,4,5,6-tetrakisphosphate. ATP + D-myo-Inositol 1,4,5-trisphosphate <=> ADP + 1D-myo-Inositol 1,4,5,6-tetrakisphosphate (R05800, EC 2.7.1.151). Catalysed by inositol-polyphosphate multikinase: Ipk2.
* 1D-myo-Inositol 1,4,5,6-tetrakisphosphate <=> 1D-myo-Inositol 1,3,4,5,6-pentakisphosphate. ATP + 1D-myo-Inositol 1,4,5,6-tetrakisphosphate <=> ADP + 1D-myo-Inositol 1,3,4,5,6-pentakisphosphate (R05801, EC 2.7.1.151). Catalysed by inositol-polyphosphate multikinase: Ipk2.
* 4-Aminobutyraldehyde <=> 4-Aminobutanoate. 4-Aminobutyraldehyde + NADP+ + H2O <=> 4-Aminobutanoate + NADPH + H+ (R01986, EC 1.2.1.3). Catalysed by aldehyde dehydrogenase (NAD+): 136825446, Aldh, 136851566; aldehyde dehydrogenase family 9 member A1: 136832278; aldehyde dehydrogenase family 7 member A1: Aldh7A1.
* 4-Aminobutyraldehyde <=> 4-Aminobutanoate. 4-Aminobutyraldehyde + NAD+ + H2O <=> 4-Aminobutanoate + NADH + H+ (R02549, EC 1.2.1.3). Catalysed by aldehyde dehydrogenase (NAD+): 136825446, Aldh, 136851566; aldehyde dehydrogenase family 9 member A1: 136832278; aldehyde dehydrogenase family 7 member A1: Aldh7A1.
* Putrescine <=> N-Acetylputrescine. Acetyl-CoA + Putrescine <=> CoA + N-Acetylputrescine (R01154, EC 2.3.1.57). Catalysed by diamine N-acetyltransferase: 136826248, 136855413.
* Spermidine <=> Spermine. S-Adenosylmethioninamine + Spermidine <=> 5'-Methylthioadenosine + Spermine (R02869, EC 2.5.1.22). Catalysed by spermine synthase: Sms (136850183).
* 5-Hydroxy-N-formylkynurenine <=> 5-Hydroxykynurenine. 5-Hydroxy-N-formylkynurenine + H2O <=> 5-Hydroxykynurenine + Formate (R04911, EC 3.5.1.9). Catalysed by arylformamidase: KFase.
* 3-Methoxy-4-hydroxyphenylglycolaldehyde <=> 3-Methoxy-4-hydroxymandelate. 3-Methoxy-4-hydroxyphenylglycolaldehyde + NAD+ + H2O <=> 3-Methoxy-4-hydroxymandelate + NADH + H+ (R04891, EC 1.2.1.5). Catalysed by aldehyde dehydrogenase (NAD(P)+): 136827942, 136838724.
* 3-Methoxy-4-hydroxyphenylglycolaldehyde <=> 3-Methoxy-4-hydroxymandelate. 3-Methoxy-4-hydroxyphenylglycolaldehyde + NADP+ + H2O <=> 3-Methoxy-4-hydroxymandelate + NADPH + H+ (R04892, EC 1.2.1.5). Catalysed by aldehyde dehydrogenase (NAD(P)+): 136827942, 136838724.
* 3,4-Dihydroxymandelaldehyde <=> 3,4-Dihydroxyphenylethyleneglycol. 3,4-Dihydroxyphenylethyleneglycol + NAD+ <=> 3,4-Dihydroxymandelaldehyde + NADH + H+ (R04880, EC 1.1.1.1). Catalysed by S-(hydroxymethyl)glutathione dehydrogenase / alcohol dehydrogenase: Fdh, 136835056, 136847233, 136851253.
* 3,4-Dihydroxymandelaldehyde <=> 3,4-Dihydroxymandelate. 3,4-Dihydroxymandelaldehyde + NAD+ + H2O <=> 3,4-Dihydroxymandelate + NADH + H+ (R04882, EC 1.2.1.5). Catalysed by aldehyde dehydrogenase (NAD(P)+): 136827942, 136838724.
* 3,4-Dihydroxymandelaldehyde <=> 3,4-Dihydroxymandelate. 3,4-Dihydroxymandelaldehyde + NADP+ + H2O <=> 3,4-Dihydroxymandelate + NADPH + H+ (R04883, EC 1.2.1.5). Catalysed by aldehyde dehydrogenase (NAD(P)+): 136827942, 136838724.
* L-Glutamate 5-semialdehyde <=> L-Glutamate. L-Glutamate 5-semialdehyde + NAD+ + H2O <=> L-Glutamate + NADH + H+ (R00245, EC 1.2.1.88). Catalysed by 1-pyrroline-5-carboxylate dehydrogenase: 136842318, P5CDh1.
* 3'-Phosphoadenylyl sulfate <=> Adenylyl sulfate. 3'-Phosphoadenylyl sulfate + H2O <=> Adenylyl sulfate + Orthophosphate (R00508, EC 3.1.3.7). Catalysed by 3'(2'), 5'-bisphosphate nucleotidase: 136852343; Golgi-resident PAP phosphatase: 136854995.
* D-Galactose <=> Galactitol. D-Galactose + NADH + H+ <=> Galactitol + NAD+ (R01093, EC 1.1.1.21). Catalysed by aldehyde reductase: 136838444.
* D-Galactose <=> Galactitol. D-Galactose + NADPH + H+ <=> Galactitol + NADP+ (R01095, EC 1.1.1.21). Catalysed by aldehyde reductase: 136838444.
* Lactose <=> alpha-D-Glucose + D-Galactose. Lactose + H2O <=> alpha-D-Glucose + D-Galactose (R01678, EC 3.2.1.23). Catalysed by beta-galactosidase: 136825532, 136848855, 136855871.
* 1-Alkyl-2-acylglycerol <=> 1-Alkyl-2-acylglycerophosphoethanolamine. CDP-ethanolamine + 1-Alkyl-2-acylglycerol <=> CMP + 1-Alkyl-2-acylglycerophosphoethanolamine (R06364, EC 2.7.8.1). Catalysed by ethanolaminephosphotransferase: 136836569, bbc.
* sn-Glycerol 3-phosphate <=> Glycerone phosphate. sn-Glycerol 3-phosphate + NAD+ <=> Glycerone phosphate + NADH + H+ (R00842, EC 1.1.1.8). Catalysed by glycerol-3-phosphate dehydrogenase (NAD+): Gpdh1 (136842714).
* sn-Glycerol 3-phosphate <=> Glycerol. ATP + Glycerol <=> ADP + sn-Glycerol 3-phosphate (R00847, EC 2.7.1.30). Catalysed by glycerol kinase: Gk1 (136832547), mri (136847459).
* sn-Glycerol 3-phosphate <=> Glycerone phosphate. sn-Glycerol 3-phosphate + FAD <=> Glycerone phosphate + FADH2 (R00848, EC 1.1.5.3). Catalysed by glycerol-3-phosphate dehydrogenase: 136840884.
* Acylglycerone phosphate <=> O-Alkylglycerone phosphate. Acylglycerone phosphate + Long-chain alcohol <=> O-Alkylglycerone phosphate + Long-chain acid anion (R04311, EC 2.5.1.26). Catalysed by alkyldihydroxyacetonephosphate synthase: Agps (136852574).
* 2-Acetyl-1-alkyl-sn-glycero-3-phosphocholine <=> 1-Organyl-2-lyso-sn-glycero-3-phosphocholine. Acetyl-CoA + 1-Organyl-2-lyso-sn-glycero-3-phosphocholine <=> CoA + 2-Acetyl-1-alkyl-sn-glycero-3-phosphocholine (R03437, EC 2.3.1.67). Catalysed by lysophosphatidylcholine acyltransferase / lyso-PAF acetyltransferase: LPCAT (136852562).
* 1-Organyl-2-lyso-sn-glycero-3-phosphocholine <=> 1-Radyl-2-acyl-sn-glycero-3-phosphocholine. Acyl-CoA + 1-Organyl-2-lyso-sn-glycero-3-phosphocholine <=> CoA + 1-Radyl-2-acyl-sn-glycero-3-phosphocholine (R03438, EC 2.3.1.23). Catalysed by lysophosphatidylcholine acyltransferase / lyso-PAF acetyltransferase: LPCAT.
* 1-Organyl-2-lyso-sn-glycero-3-phosphocholine <=> 1-Radyl-2-acyl-sn-glycero-3-phosphocholine. 1-Radyl-2-acyl-sn-glycero-3-phosphocholine + H2O <=> 1-Organyl-2-lyso-sn-glycero-3-phosphocholine + Carboxylate (R07387, EC 3.1.1.4). Catalysed by secretory phospholipase A2: 136834878, 136835282, 136838512, 136846752, 136855715; cytosolic phospholipase A2: 136843192; calcium-independent phospholipase A2: 136848126, 136856350.
* 2-Acetyl-1-alkyl-sn-glycero-3-phosphocholine <=> 1-Organyl-2-lyso-sn-glycero-3-phosphocholine. 2-Acetyl-1-alkyl-sn-glycero-3-phosphocholine + H2O <=> 1-Organyl-2-lyso-sn-glycero-3-phosphocholine + Acetate (R04452, EC 3.1.1.47). Catalysed by platelet-activating factor acetylhydrolase: 136828050, 136840229; platelet-activating factor acetylhydrolase IB subunit alpha: Lis-1 (136841554); platelet-activating factor acetylhydrolase IB subunit beta/gamma: Paf-AHalpha (136830775).
* 1,2-Diacyl-sn-glycerol <=> Phosphatidate. ATP + 1,2-Diacyl-sn-glycerol <=> ADP + Phosphatidate (R02240, EC 2.7.1.107). Catalysed by diacylglycerol kinase (ATP): Dgkepsilon (136830139), 136847832, 136855033, Dgk (136855916).
* N-Acetyl-D-glucosamine 6-phosphate <=> D-Glucosamine 6-phosphate. N-Acetyl-D-glucosamine 6-phosphate + H2O <=> D-Glucosamine 6-phosphate + Acetate (R02059, EC 3.5.1.25). Catalysed by N-acetylglucosamine-6-phosphate deacetylase: 136836176.
* cis-4-Hydroxy-D-proline <=> 1-Pyrroline-4-hydroxy-2-carboxylate. cis-4-Hydroxy-D-proline + Oxygen <=> 1-Pyrroline-4-hydroxy-2-carboxylate + Hydrogen peroxide (R04221, EC 1.4.3.3). Catalysed by D-amino-acid oxidase: Daao2.
* 3-(Methylthio)propanoate <=> 1,2-Dihydroxy-5-(methylthio)pent-1-en-3-one. 1,2-Dihydroxy-5-(methylthio)pent-1-en-3-one + Oxygen <=> 3-(Methylthio)propanoate + Formate + CO (R07363, EC 1.13.11.53). Catalysed by 1,2-dihydroxy-3-keto-5-methylthiopentene dioxygenase: Adi1.
* Phytic acid <=> 1-Diphosinositol pentakisphosphate. ATP + Phytic acid <=> ADP + 1-Diphosinositol pentakisphosphate (R05799, EC 2.7.4.24). Catalysed by inositol-hexakisphosphate/diphosphoinositol-pentakisphosphate 1-kinase: l(1)G0196 (136850706).
* 1-Diphosinositol pentakisphosphate <=> 1D-myo-Inositol 1,5-bis(diphosphate) 2,3,4,6-tetrakisphosphate. ATP + 1-Diphosinositol pentakisphosphate <=> ADP + 1D-myo-Inositol 1,5-bis(diphosphate) 2,3,4,6-tetrakisphosphate (R10548, EC 2.7.4.21). Catalysed by inositol-hexakisphosphate 5-kinase: Ip6k (136833335).
* Phytic acid <=> 5-PP-InsP5. ATP + Phytic acid <=> ADP + 5-PP-InsP5 (R09087, EC 2.7.4.21). Catalysed by inositol-hexakisphosphate 5-kinase: Ip6k.
* 5-PP-InsP5 <=> 1D-myo-Inositol 1,5-bis(diphosphate) 2,3,4,6-tetrakisphosphate. ATP + 5-PP-InsP5 <=> ADP + 1D-myo-Inositol 1,5-bis(diphosphate) 2,3,4,6-tetrakisphosphate (R08964, EC 2.7.4.24). Catalysed by inositol-hexakisphosphate/diphosphoinositol-pentakisphosphate 1-kinase: l(1)G0196.
* 1-Acylglycerol <=> 1,2-Diacyl-sn-glycerol. Acyl-CoA + 1-Acylglycerol <=> CoA + 1,2-Diacyl-sn-glycerol (R03755, EC 2.3.1.22). Catalysed by 2-acylglycerol O-acyltransferase 1: 136841456, 136845936.
* 1-Acylglycerol <=> 1,2-Diacyl-sn-glycerol. 2,3-Dehydroacyl-CoA + 1-Acylglycerol <=> CoA + 1,2-Diacyl-sn-glycerol (R03756, EC 2.3.1.22). Catalysed by 2-acylglycerol O-acyltransferase 1: 136841456, 136845936.
* Globotriaosylceramide <=> Globoside. H2O + Globoside <=> N-Acetyl-D-galactosamine + Globotriaosylceramide (R05963, EC 3.2.1.52). Catalysed by hexosaminidase: 136830562, 136830563, 136830564, 136832602, 136832777, 136832778, 136836348, 136836450, 136843953, 136844867, 136853571.
* Globoside <=> IV4-alpha-Gal-Gb4Cer. UDP-D-galactose + Globoside <=> UDP + IV4-alpha-Gal-Gb4Cer (R11376, EC 2.4.1.228). Catalysed by lactosylceramide 4-alpha-galactosyltransferase: 136830647, 136841607, 136851030, 136852522, 136852533, 136856626.
* NORint <=> NOR2 antigen. UDP-D-galactose + NORint <=> UDP + NOR2 antigen (R11377, EC 2.4.1.228). Catalysed by lactosylceramide 4-alpha-galactosyltransferase: 136830647, 136841607, 136851030, 136852522, 136852533, 136856626.
* GM2 <=> GM1. UDP-D-galactose + GM2 <=> UDP + GM1 (R05941, EC 2.4.1.62). Catalysed by ganglioside galactosyltransferase: 136851554.
* GM2 <=> GM1. GM1 + H2O <=> GM2 + D-Galactose (R06010, EC 3.2.1.23). Catalysed by beta-galactosidase: 136825532, 136848855, 136855871.
* GM3 <=> GM2. GM2 + H2O <=> GM3 + N-Acetyl-D-galactosamine (R06004, EC 3.2.1.52). Catalysed by hexosaminidase: 136830562, 136830563, 136830564, 136832602, 136832777, 136832778, 136836348, 136836450, 136843953, 136844867, 136853571.
* GD2 <=> GD1b. UDP-D-galactose + GD2 <=> UDP + GD1b (R05948, EC 2.4.1.62). Catalysed by ganglioside galactosyltransferase: 136851554.
* GT2 <=> GT1c. UDP-D-galactose + GT2 <=> UDP + GT1c (R05953, EC 2.4.1.62). Catalysed by ganglioside galactosyltransferase: 136851554.
* Phosphatidylethanolamine <=> Phosphatidate. Phosphatidylethanolamine + H2O <=> Ethanolamine + Phosphatidate (R02051, EC 3.1.4.4). Catalysed by phospholipase D1/2: 136825758, 136825759, 136854203; phospholipase D3/4: 136835009.
* Phosphatidylethanolamine <=> Phosphatidylserine. Phosphatidylethanolamine + L-Serine <=> Phosphatidylserine + Ethanolamine (R07376, EC 2.7.8.29). Catalysed by phosphatidylserine synthase 2: 136827958.
* CDP-diacylglycerol <=> Phosphatidylglycerophosphate. CDP-diacylglycerol + sn-Glycerol 3-phosphate <=> CMP + Phosphatidylglycerophosphate (R01801, EC 2.7.8.5). Catalysed by CDP-diacylglycerol---glycerol-3-phosphate 3-phosphatidyltransferase: PGS1 (136853073).
* CDP-diacylglycerol + Phosphatidylglycerol <=> Cardiolipin. Phosphatidylglycerol + CDP-diacylglycerol <=> Cardiolipin + CMP (R02030, EC 2.7.8.41). Catalysed by cardiolipin synthase (CMP-forming): CLS (136836482).
* D-Glucose 6-phosphate <=> D-Glucose. ATP + D-Glucose <=> ADP + D-Glucose 6-phosphate (R00299, EC 2.7.1.1). Catalysed by hexokinase: 136832033, 136832034, Hex-A.
